Pathway: Sulfur cycle - Psychrobacter sp. YP14
KEGG pathway psyy01320
Organism: Psychrobacter sp. YP14 (Prokaryotes > Bacteria > other Gammaproteobacteria > Psychrobacter)
The steps and any description are KEGG's general ones. This genome's genes are matched to them by orthology.
Class: Pathway map

Reactions
* Sulfate => Adenylyl sulfate. ATP + Sulfate <=> Diphosphate + Adenylyl sulfate (R00529, EC 2.7.7.4). Catalysed by sulfate adenylyltransferase: sat (DLE54_05530).
* 3'-Phosphoadenylyl sulfate => Sulfite. Thioredoxin + 3'-Phosphoadenylyl sulfate <=> Thioredoxin disulfide + Sulfite + Adenosine 3',5'-bisphosphate (R02021, EC 1.8.4.8). Catalysed by phosphoadenosine phosphosulfate reductase: DLE54_05515.
* Sulfite => Hydrogen sulfide. Hydrogen sulfide + 3 NADP+ + 3 H2O <=> Sulfite + 3 NADPH + 3 H+ (R00858, EC 1.8.1.2). Catalysed by sulfite reductase (NADPH) hemoprotein beta-component: DLE54_05525.
